One subsystem of Lactobacillus salivarius strain L28 (Tjmoutinho/Lactobacillus), a genome-scale metabolic model of Ligilactobacillus salivarius: 12 reactions and 14 genes.
The model file names no subsystems; reactions are grouped by the subsystem or pathway that their identifiers have in BiGG, VMH, KEGG or MetaCyc, so a group may be only a fragment of its pathway.

- H2O + NADP + 4-Oxobutanoate -> NADPH + Succinate + 2 H+ in the cytosol. Succinate-semialdehyde:NADP+ oxidoreductase (EC 1.2.1.16, 1.2.1.79), encoded by 1624__SBML_DOTRSBML_DOT__peg_._1835.
- H2O + N-Acetyl-L-aspartate <-> Acetate + L-Aspartate in the cytosol. N-Acetyl-L-aspartate amidohydrolase (EC 3.5.1.15), encoded by 1624__SBML_DOTRSBML_DOT__peg_._1071.
- ATP + NH3 + L-Aspartate -> PPi + AMP + 2 H+ + L-Asparagine in the cytosol. L-Aspartate:ammonia ligase (AMP-forming) (EC 6.3.1.1, 6.3.5.4), encoded by 1624__SBML_DOTRSBML_DOT__peg_._552.
- H2O + L-Asparagine -> NH3 + L-Aspartate in the cytosol. L-Asparagine amidohydrolase (EC 3.5.1.1, 3.5.1.38), encoded by 1624__SBML_DOTRSBML_DOT__peg_._1814 or 1624__SBML_DOTRSBML_DOT__peg_._723.
- 2-Oxoglutarate + L-Aspartate <-> L-Glutamate + Oxaloacetate in the cytosol. L-Aspartate:2-oxoglutarate aminotransferase (EC 2.6.1.1), encoded by 1624__SBML_DOTRSBML_DOT__peg_._1082 or 1624__SBML_DOTRSBML_DOT__peg_._116 or 1624__SBML_DOTRSBML_DOT__peg_._354.
- ATP + NH3 + L-Glutamate -> ADP + Phosphate + L-Glutamine + H+ in the cytosol. L-Glutamate:ammonia ligase (ADP-forming) (EC 6.3.1.2), encoded by 1624__SBML_DOTRSBML_DOT__peg_._175.
- H2O + NADP + L-Glutamate <-> NADPH + NH3 + 2-Oxoglutarate + H+ in the cytosol. L-Glutamate:NADP+ oxidoreductase (deaminating) (EC 1.4.1.3, 1.4.1.4), encoded by 1624__SBML_DOTRSBML_DOT__peg_._1836.
- ATP + L-Aspartate + Citrulline <-> PPi + AMP + 2 H+ + L-Argininosuccinate in the cytosol. L-Citrulline:L-aspartate ligase (AMP-forming) (EC 6.3.4.5), encoded by 1624__SBML_DOTRSBML_DOT__peg_._121.
- L-Argininosuccinate <-> L-Arginine + Fumarate in the cytosol. 2-(Nomega-L-arginino)succinate arginine-lyase (fumarate-forming) (EC 4.3.2.1), encoded by 1624__SBML_DOTRSBML_DOT__peg_._120.
- H2O + NAD + 4-Oxobutanoate -> NADH + Succinate + 2 H+ in the cytosol. Succinate-semialdehyde:NAD+ oxidoreductase (EC 1.2.1.16, 1.2.1.24), encoded by 1624__SBML_DOTRSBML_DOT__peg_._1835.
- H2O + 2 ATP + CO2 + NH3 <-> 2 ADP + Phosphate + 3 H+ + Carbamoylphosphate in the cytosol. Carbon-dioxide:ammonia ligase (ADP-forming,carbamate-phosphorylating) (EC 6.3.4.16, 6.3.4.16-), encoded by 1624__SBML_DOTRSBML_DOT__peg_._217.
- H2O + NAD + L-Alanine <-> NADH + NH3 + Pyruvate + H+ in the cytosol. L-Alanine:NAD+ oxidoreductase (deaminating) (EC 1.4.1.1), encoded by 1624__SBML_DOTRSBML_DOT__peg_._300.

Subsystem: Alanine, aspartate and glutamate metabolism